Metabolic pathways - Photorhabdus asymbiotica (part 9 of 9)
KEGG pathway pay01100
Organism: Photorhabdus asymbiotica (Prokaryotes > Bacteria > Enterobacteria > Photorhabdus)
Projected from a reference pathway through KEGG orthologs, so not all of it need apply to this organism.

## Further reactions
* O-Acetyl-L-homoserine <=> L-Homoserine. Acetyl-CoA + L-Homoserine <=> CoA + O-Acetyl-L-homoserine (R01776, EC 2.3.1.31). Catalysed by homoserine O-succinyltransferase/O-acetyltransferase: metA.
* O-Acetyl-L-homoserine <=> L-Homocysteine. O-Acetyl-L-homoserine + Thiosulfate + Thioredoxin + H+ <=> L-Homocysteine + Sulfite + Thioredoxin disulfide + Acetate (R02026). Catalysed by cystathionine gamma-synthase: metB; O-acetylhomoserine (thiol)-lyase: metY.
* Imidazole-4-acetaldehyde <=> Imidazole-4-acetate. Imidazole-4-acetaldehyde + NAD+ + H2O <=> Imidazole-4-acetate + NADH + H+ (R04065, EC 1.2.1.3). Catalysed by aldehyde dehydrogenase (NAD+): aldB.
* (S)-Lactaldehyde <=> Methylglyoxal. (S)-Lactaldehyde + NAD+ <=> Methylglyoxal + NADH + H+ (R10715, EC 1.1.1.6). Catalysed by glycerol dehydrogenase: gldA.
* Nicotinamide-beta-riboside <=> Nicotinamide. Nicotinamide-beta-riboside + Orthophosphate <=> Nicotinamide + alpha-D-Ribose 1-phosphate (R02294, EC 2.4.2.1). Catalysed by purine-nucleoside phosphorylase: deoD.
* Nicotinamide-beta-riboside <=> Nicotinamide D-ribonucleotide. Nicotinamide D-ribonucleotide + H2O <=> Nicotinamide-beta-riboside + Orthophosphate (R02323, EC 3.1.3.5). Catalysed by 5'-nucleotidase: PAU_03505; 5'/3'-nucleotidase: surE, PAU_02395; 5'-nucleotidase / UDP-sugar diphosphatase: ushA.
* Nicotinamide D-ribonucleotide <=> NAD+. NAD+ + H2O <=> AMP + Nicotinamide D-ribonucleotide (R00103, EC 3.6.1.22, 3.6.1.9). Catalysed by NAD+ diphosphatase: nudC; nucleoside triphosphate diphosphatase: mazG.
* Nicotinamide D-ribonucleotide <=> NAD+. ATP + Nicotinamide D-ribonucleotide <=> Diphosphate + NAD+ (R00137, EC 2.7.7.1, 2.7.7.18). Catalysed by nicotinate-nucleotide adenylyltransferase: nadD; HTH-type transcriptional regulator, transcriptional repressor of NAD biosynthesis genes: nadR.
* Nicotinamide D-ribonucleotide <=> Nicotinate D-ribonucleotide. Nicotinamide D-ribonucleotide + H2O <=> Nicotinate D-ribonucleotide + Ammonia (R02322, EC 3.5.1.42). Catalysed by nicotinamide-nucleotide amidase: PAU_03213.
* Nicotinamide-beta-riboside <=> Nicotinamide D-ribonucleotide. ATP + Nicotinamide-beta-riboside <=> ADP + Nicotinamide D-ribonucleotide (R02324, EC 2.7.1.22). Catalysed by HTH-type transcriptional regulator, transcriptional repressor of NAD biosynthesis genes: nadR.
* Deoxycytidine <=> Deoxyuridine. Deoxycytidine + H2O <=> Deoxyuridine + Ammonia (R02485, EC 3.5.4.5). Catalysed by cytidine deaminase: cdd.
* Deoxyuridine <=> dUMP. ATP + Deoxyuridine <=> ADP + dUMP (R02099, EC 2.7.1.21). Catalysed by thymidine kinase: tdk.
* Deoxyuridine <=> dUMP. dUMP + H2O <=> Deoxyuridine + Orthophosphate (R02102, EC 3.1.3.5, 3.1.3.89). Catalysed by 5'-nucleotidase: PAU_03505; 5'/3'-nucleotidase: surE, PAU_02395; 5'-deoxynucleotidase: yfbR; 5'-nucleotidase / UDP-sugar diphosphatase: ushA.
* Deoxyuridine <=> Uracil. Deoxyuridine + Orthophosphate <=> Uracil + 2-Deoxy-D-ribose 1-phosphate (R02484, EC 2.4.2.3, 2.4.2.4, 2.4.2.1). Catalysed by uridine phosphorylase: udp; thymidine phosphorylase: deoA; purine-nucleoside phosphorylase: deoD.
* (R)-Lactaldehyde <=> Methylglyoxal. (R)-Lactaldehyde + NAD+ <=> Methylglyoxal + NADH + H+ (R02527, EC 1.1.1.79). Catalysed by glyoxylate/hydroxypyruvate reductase: ycdW.
* (R)-S-Lactoylglutathione <=> Methylglyoxal. (R)-S-Lactoylglutathione <=> Glutathione + Methylglyoxal (R02530, EC 4.4.1.5). Catalysed by lactoylglutathione lyase: gloA (PAU_01932).
* beta-D-Fructose 6-phosphate <=> alpha-D-Glucose 6-phosphate. alpha-D-Glucose 6-phosphate <=> beta-D-Fructose 6-phosphate (R02740, EC 5.3.1.9). Catalysed by glucose-6-phosphate isomerase: pgi.
* 2-Deoxy-D-ribose 1-phosphate <=> 2-Deoxy-D-ribose 5-phosphate (R02749, EC 5.4.2.7). Catalysed by phosphopentomutase: deoB.
* 2-Deoxy-D-ribose 5-phosphate <=> D-Glyceraldehyde 3-phosphate. 2-Deoxy-D-ribose 5-phosphate <=> D-Glyceraldehyde 3-phosphate + Acetaldehyde (R01066, EC 4.1.2.4). Catalysed by deoxyribose-phosphate aldolase: deoC (PAU_00513).
* 2-Deoxy-D-ribose 5-phosphate <=> Deoxyribose. 2-Deoxy-D-ribose 5-phosphate + ADP <=> Deoxyribose + ATP (R02750, EC 2.7.1.15). Catalysed by ribokinase: rbsK.
* 3-Oxoacyl-[acyl-carrier protein] <=> (3R)-3-Hydroxyacyl-[acyl-carrier protein]. (3R)-3-Hydroxyacyl-[acyl-carrier protein] + NADP+ <=> 3-Oxoacyl-[acyl-carrier protein] + NADPH + H+ (R02767, EC 1.1.1.100). Catalysed by 3-oxoacyl-[acyl-carrier protein] reductase: fabG, PAU_02257, PAU_02901, PAU_03776.
* (3R)-3-Hydroxyacyl-[acyl-carrier protein] <=> trans-2,3-Dehydroacyl-[acyl-carrier protein]. (3R)-3-Hydroxyacyl-[acyl-carrier protein] <=> trans-2,3-Dehydroacyl-[acyl-carrier protein] + H2O (R10208, EC 4.2.1.59). Catalysed by 3-hydroxyacyl-[acyl-carrier protein] dehydratase / trans-2-decenoyl-[acyl-carrier protein] isomerase: fabA; 3-hydroxyacyl-[acyl-carrier-protein] dehydratase: fabZ.
* UDP-N-acetylmuramoyl-L-alanine <=> UDP-N-acetylmuramoyl-L-alanyl-D-glutamate. ATP + UDP-N-acetylmuramoyl-L-alanine + D-Glutamate <=> ADP + Orthophosphate + UDP-N-acetylmuramoyl-L-alanyl-D-glutamate (R02783, EC 6.3.2.9). Catalysed by UDP-N-acetylmuramoylalanine--D-glutamate ligase: murD (PAU_01111).
* UDP-N-acetylmuramoyl-L-alanyl-gamma-D-glutamyl-L-lysine <=> UDPMurNAc(oyl-L-Ala-D-gamma-Glu-L-Lys-D-Ala-D-Ala). ATP + UDP-N-acetylmuramoyl-L-alanyl-gamma-D-glutamyl-L-lysine + D-Alanyl-D-alanine <=> ADP + Orthophosphate + UDPMurNAc(oyl-L-Ala-D-gamma-Glu-L-Lys-D-Ala-D-Ala) (R04573, EC 6.3.2.10). Catalysed by UDP-N-acetylmuramoyl-tripeptide--D-alanyl-D-alanine ligase: murF.
* UDPMurNAc(oyl-L-Ala-D-gamma-Glu-L-Lys-D-Ala-D-Ala) <=> MurAc(oyl-L-Ala-D-gamma-Glu-L-Lys-D-Ala-D-Ala)-diphospho-undecaprenol. UDPMurNAc(oyl-L-Ala-D-gamma-Glu-L-Lys-D-Ala-D-Ala) + di-trans,poly-cis-Undecaprenyl phosphate <=> UMP + MurAc(oyl-L-Ala-D-gamma-Glu-L-Lys-D-Ala-D-Ala)-diphospho-undecaprenol (R05629, EC 2.7.8.13). Catalysed by phospho-N-acetylmuramoyl-pentapeptide-transferase: mraY.
* MurAc(oyl-L-Ala-D-gamma-Glu-L-Lys-D-Ala-D-Ala)-diphospho-undecaprenol <=> Undecaprenyl-diphospho-N-acetylmuramoyl-(N-acetylglucosamine)-L-alanyl-gamma-D-glutamyl-L-lysyl-D-alanyl-D-alanine. MurAc(oyl-L-Ala-D-gamma-Glu-L-Lys-D-Ala-D-Ala)-diphospho-undecaprenol + UDP-N-acetyl-alpha-D-glucosamine <=> Undecaprenyl-diphospho-N-acetylmuramoyl-(N-acetylglucosamine)-L-alanyl-gamma-D-glutamyl-L-lysyl-D-alanyl-D-alanine + UDP (R05662, EC 2.4.1.227). Catalysed by UDP-N-acetylglucosamine--N-acetylmuramyl-(pentapeptide) pyrophosphoryl-undecaprenol N-acetylglucosamine transferase: murG.
* XTP <=> Xanthosine 5'-phosphate. XTP + H2O <=> Xanthosine 5'-phosphate + Diphosphate (R02720, EC 3.6.1.66). Catalysed by XTP/dITP diphosphohydrolase: PAU_03283.
* Pantetheine <=> Pantetheine 4'-phosphate. ATP + Pantetheine <=> ADP + Pantetheine 4'-phosphate (R02971, EC 2.7.1.33). Catalysed by type I pantothenate kinase: coaA.
* UDP-N-acetylmuramoyl-L-alanine <=> UDP-N-acetylmuramate. ATP + UDP-N-acetylmuramate + L-Alanine <=> ADP + Orthophosphate + UDP-N-acetylmuramoyl-L-alanine (R03193, EC 6.3.2.8). Catalysed by UDP-N-acetylmuramate--alanine ligase: murC (PAU_01114).
* O-Acetyl-L-homoserine <=> L-Cystathionine. O-Acetyl-L-homoserine + L-Cysteine <=> L-Cystathionine + Acetate (R03217, EC 2.5.1.48). Catalysed by cystathionine gamma-synthase: metB.
* 4-Trimethylammoniobutanal <=> 4-Trimethylammoniobutanoate. 4-Trimethylammoniobutanal + NAD+ + H2O <=> 4-Trimethylammoniobutanoate + NADH + H+ (R03283, EC 1.2.1.3). Catalysed by aldehyde dehydrogenase (NAD+): aldB.
* 3-Hydroxyphenylacetate <=> 3,4-Dihydroxyphenylacetate. 3-Hydroxyphenylacetate + Oxygen + NADH + H+ <=> 3,4-Dihydroxyphenylacetate + NAD+ + H2O (R03299, EC 1.14.14.9). Catalysed by 4-hydroxyphenylacetate 3-monooxygenase: hpaB, PAU_00478; flavin reductase (NADH): hpaC.
* Pseudouridine <=> Pseudouridine 5'-phosphate. ATP + Pseudouridine <=> ADP + Pseudouridine 5'-phosphate (R03315, EC 2.7.1.83). Catalysed by pseudouridine kinase: yeiC (PAU_03910).
* 3-(2,3-Dihydroxyphenyl)propanoate <=> 2-Hydroxy-6-oxonona-2,4-diene-1,9-dioate. 3-(2,3-Dihydroxyphenyl)propanoate + Oxygen <=> 2-Hydroxy-6-oxonona-2,4-diene-1,9-dioate (R04376, EC 1.13.11.16). Catalysed by 2,3-dihydroxyphenylpropionate 1,2-dioxygenase: mhpB.
* 2-Carboxy-2,5-dihydro-5-oxofuran-2-acetate <=> 2-Oxo-2,3-dihydrofuran-5-acetate. 2-Carboxy-2,5-dihydro-5-oxofuran-2-acetate <=> 2-Oxo-2,3-dihydrofuran-5-acetate + CO2 (R03470, EC 4.1.1.44). Catalysed by 4-carboxymuconolactone decarboxylase: PAU_03771.
* 2',3'-Cyclic AMP <=> 3'-AMP. 2',3'-Cyclic AMP + H2O <=> 3'-AMP (R03537, EC 3.1.4.16). Catalysed by 2',3'-cyclic-nucleotide 2'-phosphodiesterase / 3'-nucleotidase: cpdB (PAU_03507).
* 3'-AMP <=> Adenosine. 3'-AMP + H2O <=> Adenosine + Orthophosphate (R01562, EC 3.1.3.6). Catalysed by 2',3'-cyclic-nucleotide 2'-phosphodiesterase / 3'-nucleotidase: cpdB; 5'/3'-nucleotidase: surE, PAU_02395.
* 2',3'-Cyclic UMP <=> 3'-UMP. 2',3'-Cyclic UMP + H2O <=> 3'-UMP (R03538, EC 3.1.4.16). Catalysed by 2',3'-cyclic-nucleotide 2'-phosphodiesterase / 3'-nucleotidase: cpdB.
* 3'-UMP <=> Uridine. 3'-UMP + H2O <=> Uridine + Orthophosphate (R01877, EC 3.1.3.6). Catalysed by 2',3'-cyclic-nucleotide 2'-phosphodiesterase / 3'-nucleotidase: cpdB; 5'/3'-nucleotidase: surE, PAU_02395.
* Cyanate <=> Carbamate. Cyanate + H+ + HCO3- <=> CO2 + Carbamate (R03546, EC 4.2.1.104). Catalysed by cyanate lyase: cynS (PAU_00092).
* Carbamate <=> Carbamoyl phosphate. ATP + Carbamate <=> ADP + Carbamoyl phosphate (R01395, EC 6.3.5.5). Catalysed by carbamoyl-phosphate synthase large subunit: carB; carbamoyl-phosphate synthase small subunit: carA.
* L-Selenocysteine <=> L-Alanine + Hydrogen selenide. L-Selenocysteine + Reduced acceptor <=> Hydrogen selenide + L-Alanine + Acceptor (R03599, EC 4.4.1.16). Catalysed by cysteine desulfurase / selenocysteine lyase: sufS (PAU_01911).
* Hydrogen selenide <=> Selenophosphoric acid. ATP + Hydrogen selenide + H2O <=> AMP + Selenophosphoric acid + Orthophosphate (R03595, EC 2.7.9.3). Catalysed by selenide, water dikinase: selD (PAU_01981).
* Selenophosphoric acid <=> L-Selenocysteinyl-tRNA(Sec). L-Seryl-tRNA(Sec) + Selenophosphoric acid <=> L-Selenocysteinyl-tRNA(Sec) + Orthophosphate (R08219, EC 2.9.1.1). Catalysed by L-seryl-tRNA(Ser) seleniumtransferase: selA (PAU_04385).
* Glutaminyl-tRNA <=> L-Glutamine. ATP + L-Glutamine + tRNA(Gln) <=> AMP + Diphosphate + Glutaminyl-tRNA (R03652, EC 6.1.1.18). Catalysed by glutaminyl-tRNA synthetase: glnS (PAU_03085).
* Phylloquinone <=> Phylloquinol. Phylloquinone + NADH + H+ <=> Phylloquinol + NAD+ (R03816, EC 1.6.5.2). Catalysed by NAD(P)H dehydrogenase (quinone): wrbA.
* 2',3'-Cyclic CMP <=> 3'-CMP. 2',3'-Cyclic CMP + H2O <=> 3'-CMP (R03929, EC 3.1.4.16). Catalysed by 2',3'-cyclic-nucleotide 2'-phosphodiesterase / 3'-nucleotidase: cpdB.
* 3'-CMP <=> Cytidine. 3'-CMP + H2O <=> Cytidine + Orthophosphate (R02370, EC 3.1.3.6). Catalysed by 2',3'-cyclic-nucleotide 2'-phosphodiesterase / 3'-nucleotidase: cpdB; 5'/3'-nucleotidase: surE, PAU_02395.
* 3-Hydroxyisovaleryl-CoA <=> 3-Methylcrotonyl-CoA. 3-Hydroxyisovaleryl-CoA <=> 3-Methylcrotonyl-CoA + H2O (R04137, EC 4.2.1.17). Catalysed by 3-hydroxyacyl-CoA dehydrogenase / enoyl-CoA hydratase / 3-hydroxybutyryl-CoA epimerase: fadJ; 3-hydroxyacyl-CoA dehydrogenase / enoyl-CoA hydratase / 3-hydroxybutyryl-CoA epimerase / enoyl-CoA isomerase: fadB.
* Globoside <=> alpha-D-Galactosyl-(1->4)-beta-D-galactosyl-(1->4)-beta-D-glucosyl-(1<->1)-ceramide. alpha-D-Galactosyl-(1->4)-beta-D-galactosyl-(1->4)-beta-D-glucosyl-(1<->1)-ceramide + N-Acetyl-D-galactosamine <=> Globoside + H2O (R04184, EC 3.2.1.52). Catalysed by hexosaminidase: chb.
* (2S,3S)-3-Hydroxy-2-methylbutanoyl-CoA <=> 2-Methylacetoacetyl-CoA. (2S,3S)-3-Hydroxy-2-methylbutanoyl-CoA + NAD+ <=> 2-Methylacetoacetyl-CoA + NADH + H+ (R04203, EC 1.1.1.35). Catalysed by 3-hydroxyacyl-CoA dehydrogenase / enoyl-CoA hydratase / 3-hydroxybutyryl-CoA epimerase: fadJ; 3-hydroxyacyl-CoA dehydrogenase / enoyl-CoA hydratase / 3-hydroxybutyryl-CoA epimerase / enoyl-CoA isomerase: fadB.
* (2S,3S)-3-Hydroxy-2-methylbutanoyl-CoA <=> 2-Methylbut-2-enoyl-CoA. (2S,3S)-3-Hydroxy-2-methylbutanoyl-CoA <=> 2-Methylbut-2-enoyl-CoA + H2O (R04204, EC 4.2.1.17). Catalysed by 3-hydroxyacyl-CoA dehydrogenase / enoyl-CoA hydratase / 3-hydroxybutyryl-CoA epimerase: fadJ; 3-hydroxyacyl-CoA dehydrogenase / enoyl-CoA hydratase / 3-hydroxybutyryl-CoA epimerase / enoyl-CoA isomerase: fadB.
* 2-Methylbut-2-enoyl-CoA <=> (S)-2-Methylbutanoyl-CoA. (S)-2-Methylbutanoyl-CoA + Acceptor <=> 2-Methylbut-2-enoyl-CoA + Reduced acceptor (R03172, EC 1.3.8.7). Catalysed by acyl-CoA dehydrogenase: PAU_00629.
* N-Acetyl-D-galactosaminyl-(N-acetylneuraminyl)-D-galactosyl-D-glucosylceramide <=> GM3. N-Acetyl-D-galactosaminyl-(N-acetylneuraminyl)-D-galactosyl-D-glucosylceramide + H2O <=> GM3 + N-Acetyl-D-galactosamine (R04586, EC 3.2.1.52). Catalysed by hexosaminidase: chb.
* 3-(3-Hydroxyphenyl)propanoic acid <=> 3-(2,3-Dihydroxyphenyl)propanoate. 3-(3-Hydroxyphenyl)propanoic acid + Oxygen + NADH + H+ <=> 3-(2,3-Dihydroxyphenyl)propanoate + H2O + NAD+ (R06786, EC 1.14.13.127). Catalysed by 3-(3-hydroxy-phenyl)propionate hydroxylase: PAU_02254.
* Phenylpropanoate <=> cis-3-(Carboxy-ethyl)-3,5-cyclo-hexadiene-1,2-diol. Phenylpropanoate + Oxygen + NADH + H+ <=> cis-3-(Carboxy-ethyl)-3,5-cyclo-hexadiene-1,2-diol + NAD+ (R06782, EC 1.14.12.19). Catalysed by 3-phenylpropionate/trans-cinnamate dioxygenase ferredoxin reductase component: hcaD; 3-phenylpropionate/trans-cinnamate dioxygenase subunit alpha: hcaE; 3-phenylpropionate/trans-cinnamate dioxygenase subunit beta: hcaF; 3-phenylpropionate/trans-cinnamate dioxygenase ferredoxin component: hcaC.
* cis-3-(Carboxy-ethyl)-3,5-cyclo-hexadiene-1,2-diol <=> 3-(2,3-Dihydroxyphenyl)propanoate. cis-3-(Carboxy-ethyl)-3,5-cyclo-hexadiene-1,2-diol + NAD+ <=> 3-(2,3-Dihydroxyphenyl)propanoate + NADH + H+ (R06784, EC 1.3.1.87). Catalysed by 2,3-dihydroxy-2,3-dihydrophenylpropionate dehydrogenase: hcaB.
* 5-Hydroxyindoleacetaldehyde <=> 5-Hydroxyindoleacetate. 5-Hydroxyindoleacetaldehyde + NAD+ + H2O <=> 5-Hydroxyindoleacetate + H+ + NADH (R04903, EC 1.2.1.3). Catalysed by aldehyde dehydrogenase (NAD+): aldB.
* Se-Methyl-L-selenocysteine <=> Methaneselenol. Se-Methyl-L-selenocysteine + H2O <=> Pyruvate + Ammonia + Methaneselenol (R09366, EC 4.4.1.1). Catalysed by cystathionine gamma-lyase: PAU_00517.
* L-Selenocysteine <=> L-Selenocystathionine. O-Phosphorylhomoserine + L-Selenocysteine <=> L-Selenocystathionine + Orthophosphate (R04944, EC 2.5.1.48). Catalysed by cystathionine gamma-synthase: metB.
* L-Selenocystathionine <=> Selenohomocysteine. L-Selenocystathionine + H2O <=> Selenohomocysteine + Ammonia + Pyruvate (R04941, EC 4.4.1.13). Catalysed by cysteine-S-conjugate beta-lyase: metC; cysteine-S-conjugate beta-lyase: orf3.
* Selenohomocysteine <=> L-Selenomethionine. Selenohomocysteine + 5-Methyltetrahydropteroyltri-L-glutamate <=> L-Selenomethionine + Tetrahydropteroyltri-L-glutamate (R09365, EC 2.1.1.14). Catalysed by 5-methyltetrahydropteroyltriglutamate--homocysteine methyltransferase: metE.
* L-Selenomethionine <=> Methaneselenol. L-Selenomethionine + H2O <=> Methaneselenol + Ammonia + 2-Oxobutanoate (R04770, EC 4.4.1.1). Catalysed by cystathionine gamma-lyase: PAU_00517.
* L-Selenomethionine <=> Selenomethionyl-tRNA(Met). ATP + L-Selenomethionine + tRNA(Met) <=> AMP + Diphosphate + Selenomethionyl-tRNA(Met) (R04773, EC 6.1.1.10). Catalysed by methionyl-tRNA synthetase: metG (PAU_02892).
* L-Selenocysteine <=> L-Selenocystathionine. O-Succinyl-L-homoserine + L-Selenocysteine <=> L-Selenocystathionine + Succinate (R04946, EC 2.5.1.48). Catalysed by cystathionine gamma-synthase: metB.
* GA2 <=> Lactosylceramide. GA2 + H2O <=> Lactosylceramide + N-Acetyl-D-galactosamine (R03492, EC 3.2.1.52). Catalysed by hexosaminidase: chb.
* 2',3'-Cyclic GMP <=> Guanosine 3'-phosphate. 2',3'-Cyclic GMP + H2O <=> Guanosine 3'-phosphate (R05135, EC 3.1.4.16). Catalysed by 2',3'-cyclic-nucleotide 2'-phosphodiesterase / 3'-nucleotidase: cpdB.
* Guanosine 3'-phosphate <=> Guanosine. Guanosine 3'-phosphate + H2O <=> Guanosine + Orthophosphate (R02148, EC 3.1.3.6). Catalysed by 2',3'-cyclic-nucleotide 2'-phosphodiesterase / 3'-nucleotidase: cpdB; 5'/3'-nucleotidase: surE, PAU_02395.
* trans-3-Chloroacrylic acid <=> trans-3-Chloroallyl aldehyde. trans-3-Chloroallyl aldehyde + H2O <=> trans-3-Chloroacrylic acid + 2 H+ (R05237, EC 1.2.1.3). Catalysed by aldehyde dehydrogenase (NAD+): aldB.
* trans-3-Chloroallyl aldehyde <=> trans-3-Chloro-2-propene-1-ol. trans-3-Chloro-2-propene-1-ol + NAD+ <=> trans-3-Chloroallyl aldehyde + NADH + H+ (R05233, EC 1.1.1.1). Catalysed by S-(hydroxymethyl)glutathione dehydrogenase / alcohol dehydrogenase: adhC; acetaldehyde dehydrogenase / alcohol dehydrogenase: adhE; alcohol dehydrogenase: yiaY.
* cis-3-Chloroacrylic acid <=> cis-3-Chloroallyl aldehyde. cis-3-Chloroallyl aldehyde + H2O <=> cis-3-Chloroacrylic acid + 2 H+ (R05238, EC 1.2.1.3). Catalysed by aldehyde dehydrogenase (NAD+): aldB.
* cis-3-Chloroallyl aldehyde <=> cis-3-Chloro-2-propene-1-ol. cis-3-Chloro-2-propene-1-ol + NAD+ <=> cis-3-Chloroallyl aldehyde + NADH + H+ (R05234, EC 1.1.1.1). Catalysed by S-(hydroxymethyl)glutathione dehydrogenase / alcohol dehydrogenase: adhC; acetaldehyde dehydrogenase / alcohol dehydrogenase: adhE; alcohol dehydrogenase: yiaY.
* Chloroacetic acid <=> Chloroacetaldehyde. Chloroacetaldehyde + NAD+ + H2O <=> Chloroacetic acid + NADH + H+ (R05286, EC 1.2.1.3). Catalysed by aldehyde dehydrogenase (NAD+): aldB.
* Reduced riboflavin <=> Riboflavin. Reduced riboflavin + NADP+ <=> Riboflavin + NADPH + H+ (R05707, EC 1.5.1.41). Catalysed by NAD(P)H-flavin reductase: fre.
* Cobalt-precorrin 3 <=> Cobalt-precorrin 4. Cobalt-precorrin 3 + S-Adenosyl-L-methionine <=> Cobalt-precorrin 4 + S-Adenosyl-L-homocysteine (R05809, EC 2.1.1.131). Catalysed by precorrin-3B C17-methyltransferase / cobalt-factor III methyltransferase: cbiH.
* N-Acetyl-D-galactosamine <=> N-Acetyl-D-galactosamine 6-phosphate. N-Acetyl-D-galactosamine + Protein N(pi)-phospho-L-histidine <=> N-Acetyl-D-galactosamine 6-phosphate + Protein histidine (R08366, EC 2.7.1.-). Catalysed by N-acetylgalactosamine PTS system EIIA component: yadI (PAU_00778); N-acetylgalactosamine PTS system EIIB component: agaV (PAU_00775); N-acetylgalactosamine PTS system EIIC component: agaC (PAU_00776); N-acetylgalactosamine PTS system EIID component: agaD (PAU_00777).
* D-Galactosamine <=> D-Galactosamine 6-phosphate. D-Galactosamine + Protein N(pi)-phospho-L-histidine <=> D-Galactosamine 6-phosphate + Protein histidine (R08367, EC 2.7.1.-). Catalysed by N-acetylgalactosamine PTS system EIIA component: yadI.
* FADH2 <=> FAD. FADH2 + NAD+ <=> FAD + NADH + H+ (R09748, EC 1.5.1.36). Catalysed by flavin reductase (NADH): hpaC.
* Reduced riboflavin <=> Riboflavin. Reduced riboflavin + NAD+ <=> Riboflavin + NADH + H+ (R09750, EC 1.5.1.36, 1.5.1.41). Catalysed by flavin reductase (NADH): hpaC; NAD(P)H-flavin reductase: fre.
* 1D-chiro-Inositol <=> 1-Keto-D-chiro-inositol. 1D-chiro-Inositol + NAD+ <=> 1-Keto-D-chiro-inositol + NADH + H+ (R09951, EC 1.1.1.369). Catalysed by myo-inositol 2-dehydrogenase / D-chiro-inositol 1-dehydrogenase: idhA.
* Propane-1,2-diol <=> Hydroxyacetone. Propane-1,2-diol + NAD+ <=> Hydroxyacetone + NADH + H+ (R10717, EC 1.1.1.6). Catalysed by glycerol dehydrogenase: gldA.
* L-Allothreonine <=> L-2-Amino-3-oxobutanoic acid. L-Allothreonine + NADP+ <=> L-2-Amino-3-oxobutanoic acid + NADPH + H+ (R10851, EC 1.1.1.381). Catalysed by 3-hydroxy acid dehydrogenase / malonic semialdehyde reductase: ydfG.
* (S)-2-Aminobutanoate <=> 2-Oxobutanoate. (S)-2-Aminobutanoate + 2-Oxoglutarate <=> 2-Oxobutanoate + L-Glutamate (R10991, EC 2.6.1.42). Catalysed by branched-chain amino acid aminotransferase: ilvE.
* (S)-2-Aminobutanoate <=> gamma-L-Glutamyl-L-2-aminobutyrate. ATP + L-Glutamate + (S)-2-Aminobutanoate <=> ADP + Orthophosphate + gamma-L-Glutamyl-L-2-aminobutyrate (R10993, EC 6.3.2.2). Catalysed by glutamate---cysteine ligase: gshA.
* gamma-L-Glutamyl-L-2-aminobutyrate <=> Ophthalmate. ATP + gamma-L-Glutamyl-L-2-aminobutyrate + Glycine <=> ADP + Orthophosphate + Ophthalmate (R10994, EC 6.3.2.3). Catalysed by glutathione synthase: PAU_03276.
* H. pylori KDO2-lipid IVA <=> Stearoyl-KDO2-lipid IVA. Octadecanoyl-[acyl-carrier protein] + H. pylori KDO2-lipid IVA <=> Stearoyl-KDO2-lipid IVA + Acyl-carrier protein (R12193, EC 2.3.1.-). Catalysed by Kdo2-lipid IVA lauroyltransferase/acyltransferase: htrB.
* Acyl-[acyl-carrier protein] <=> Acyl phosphate. Acyl-[acyl-carrier protein] + Orthophosphate <=> Acyl phosphate + Acyl-carrier protein (R12240, EC 2.3.1.274). Catalysed by phosphate acyltransferase: plsX (PAU_01701).
* Acyl-[acyl-carrier protein] + Malonyl-[acyl-carrier protein] <=> 3-Oxoacyl-[acyl-carrier protein] + CO2 + Acyl-carrier protein (R02768, EC 2.3.1.179, 2.3.1.41). Catalysed by 3-oxoacyl-[acyl-carrier-protein] synthase I: fabB; 3-oxoacyl-[acyl-carrier-protein] synthase II: fabF, PAU_02671.

## Other genes on the map
* PAU_02965: putative membrane protein [K00424; EC 7.1.1.7]
* atpB (PAU_00042): membrane-bound ATP synthase F0 sector subunit A [K02108]
* atpF (PAU_00040): ATP synthase B chain [K02109]
* atpE (PAU_00041): ATP synthase C chain [K02110]
* atpA (PAU_00038): ATP synthase subunit alpha [K02111; EC 7.1.2.2, 7.2.2.1]
* atpD (PAU_00036): membrane-bound ATP synthase F1 sector beta-subunit [K02112; EC 7.1.2.2, 7.2.2.1]
* atpH (PAU_00039): membrane-bound ATP synthase F1 sector delta-subunit [K02113]
* atpC (PAU_00035): ATP synthase epsilon chain [K02114]
* atpG (PAU_00037): ATP synthase gamma chain [K02115]
* cyoC (PAU_03429): Cytochrome O ubiquinol oxidase subunit III (Ubiquinol oxidase chain C) [K02299]
* cyoD (PAU_03430): Cytochrome O ubiquinol oxidase protein cyoD (Ubiquinol oxidase chain D) [K02300]
* nagB (PAU_03089): glucosamine-6-phosphate deaminase [K02564; EC 3.5.99.6]
* rfaB (PAU_00363): lipopolysaccharide 1,6-galactosyltransferase [K02840; EC 2.4.1.-]
* rfaC (PAU_04355): lipopolysaccharide heptosyltransferase-1 [K02841; EC 2.4.99.23]
* rfaF (PAU_04354): adp-heptose--LPS heptosyltransferase II involved in lipopolysaccharid core biosynthesis [K02843; EC 2.4.99.24]
* rfaG (PAU_04358): lipopolysaccharide core biosynthesis protein rfag (glucosyltransferas i) [K02844; EC 2.4.1.-]
* rfaL (PAU_04364): lipid a-core:surface polymer ligase [K02847; EC 2.4.99.26]
* PAU_04357: putative LPS biosynthesis enzyme (lipopolysaccharide core biosynthesi protein rfaq) [K02849; EC 2.4.99.25]
* ftsI (PAU_01107): peptidoglycan synthetase ftsi (penicillin-binding protein 3) (pbp-3) [K03587; EC 3.4.16.4]
* mtgA (PAU_03642): mtgA [K03814; EC 2.4.99.28]
* ndh (PAU_01717): respiratory nadh dehydrogenase [K03885; EC 1.6.5.9]
* mrcB (PAU_00814): penicillin-binding protein 1b [K05365; EC 2.4.99.28, 3.4.16.4]
* mrcA (PAU_00077): penicillin-binding protein 1a (pbp-1a) (pbp1a) (penicillin-bindin protein a) [K05366; EC 2.4.99.28, 3.4.16.4]
* pbpC (PAU_01381): penicillin-binding protein 1c [K05367; EC 2.4.99.28]
* pbpA (PAU_03162): cell elongation, e phase; peptidoglycan synthetase; penicillin-bindin protein 2 [K05515; EC 3.4.16.4]
* dacC (PAU_02870): penicillin-binding protein 6 (d-alanyl-d-alanine carboxypeptidas fraction c) (dd-pept (dd-carboxypeptidase) (pbp-6)idase) [K07258; EC 3.4.16.4]
* dacA (PAU_03165): penicillin-binding protein 5 precursor [K07258; EC 3.4.16.4]
* dacB (PAU_04040): penicillin-binding protein 4 (pbp-4) [includes: d-alanyl-d-alanin carboxypeptidase (dd-peptidase) (dd-carboxypeptidase); d-alanyl-d alanine-endopeptidase (dd-endopeptidase)] [K07259; EC 3.4.16.4, 3.4.21.-]

## Modules complete in this genome
* Valine/isoleucine biosynthesis, pyruvate => valine / 2-oxobutanoate => isoleucine (M00019)
* Serine biosynthesis, glycerate-3P => serine (M00020)
* Cysteine biosynthesis, serine => cysteine (M00021)
* Shikimate pathway, phosphoenolpyruvate + erythrose-4P => chorismate (M00022)
* Tryptophan biosynthesis, chorismate => tryptophan (M00023)
* Phenylalanine biosynthesis, chorismate => phenylpyruvate => phenylalanine (M00024)
* Tyrosine biosynthesis, chorismate => HPP => tyrosine (M00025)
* Riboflavin biosynthesis, plants and bacteria, GTP => riboflavin/FMN/FAD (M00125)
* Tetrahydrofolate biosynthesis, GTP => THF (M00126)
* Fumarate reductase, prokaryotes (M00150)
* C10-C20 isoprenoid biosynthesis, bacteria (M00364)
* Histidine biosynthesis, PRPP => histidine (M00026)
* Ornithine biosynthesis, glutamate => ornithine (M00028)
* Thiamine biosynthesis, prokaryotes, AIR (+ DXP/tyrosine) => TMP/TPP (M00127)
* De novo purine biosynthesis, PRPP + glutamine => IMP (M00048)
* Adenine ribonucleotide biosynthesis, IMP => ADP,ATP (M00049)
* Guanine ribonucleotide biosynthesis, IMP => GDP,GTP (M00050)
* De novo pyrimidine biosynthesis, glutamine (+ PRPP) => UMP (M00051)
* Pyrimidine ribonucleotide biosynthesis, UMP => UDP/UTP,CDP/CTP (M00052)
* Deoxyribonucleotide biosynthesis, ADP/GDP/CDP/UDP => dATP/dGTP/dCTP/dUTP (M00053)
* beta-Oxidation, acyl-CoA synthesis (M00086)
* Polyamine biosynthesis, arginine => agmatine => putrescine => spermidine (M00133)
* KDO2-lipid A biosynthesis, Raetz pathway, LpxL-LpxM type (M00060)
* Glucuronate degradation, glucuronate => pyruvate + glyceraldehyde-3P (M00061)
* CMP-KDO biosynthesis, ribulose-5P => CMP-KDO (M00063)
* ADP-LDmanHep biosynthesis, sedoheptulose-7P => ADP-LDmanHep (M00064)
* Cytochrome bd ubiquinol oxidase (M00153)
* Cysteine biosynthesis, homocysteine + serine => cysteine (M00338)
* Histidine degradation, histidine => N-formiminoglutamate => glutamate (M00045)
* NADH:quinone oxidoreductase, prokaryotes (M00144)
* Succinate dehydrogenase, prokaryotes (M00149)
* Citrate cycle, first carbon oxidation, oxaloacetate => 2-oxoglutarate (M00010)
* Citrate cycle, second carbon oxidation, 2-oxoglutarate => oxaloacetate (M00011)
* Glyoxylate cycle (M00012)
* Glycolysis, core module involving three-carbon compounds (M00002)
* Gluconeogenesis, oxaloacetate => fructose-6P (M00003)
* Pentose phosphate pathway (Pentose phosphate cycle) (M00004)
* PRPP biosynthesis, ribose-5P => PRPP (M00005)
* Pentose phosphate pathway, oxidative phase, glucose-6P => ribulose-5P (M00006)
* Glycolysis (Embden-Meyerhof pathway), glucose => pyruvate (M00001)
* NAD biosynthesis, aspartate => quinolinate => NAD (M00115)
* Ubiquinone biosynthesis, prokaryotes, chorismate (+ polyprenyl-PP) => ubiquinol (M00117)
* Glutathione biosynthesis, glutamate => glutathione (M00118)
* Pantothenate biosynthesis, valine/L-aspartate => pantothenate (M00119)
* Pentose phosphate pathway, non-oxidative phase, fructose-6P => ribose-5P (M00007)
* Citrate cycle (TCA cycle, Krebs cycle) (M00009)
* Proline biosynthesis, glutamate => proline (M00015)
* Lysine biosynthesis, succinyl-DAP pathway, aspartate => lysine (M00016)
* Methionine biosynthesis, aspartate => homoserine => methionine (M00017)
* Threonine biosynthesis, aspartate => homoserine => threonine (M00018)
* Coenzyme A biosynthesis, pantothenate => CoA (M00120)
* Heme biosynthesis, plants and bacteria, glutamate => heme (M00121)
* Cobalamin biosynthesis, cobyrinate a,c-diamide => cobalamin (M00122)
* Biotin biosynthesis, pimeloyl-ACP/CoA => biotin (M00123)
* Pyridoxal phosphate biosynthesis, erythrose-4P => pyridoxal-P (M00124)
* C5 isoprenoid biosynthesis, non-mevalonate pathway (M00096)
* Assimilatory sulfate reduction, sulfate => H2S (M00176)
* Homoprotocatechuate degradation, homoprotocatechuate => 2-oxohept-3-enedioate (M00533)
* UDP-Glc biosynthesis, Glc => UDP-Glc (M00549)
* Glycine cleavage system (M00621)
* Und-P-alpha-L-Ara4N biosynthesis, UDP-Glc => UDP-L-Ara4FN => Und-P-alpha-L-Ara4N (M00761)
* Cytochrome o ubiquinol oxidase (M00417)
* UDP-Gal biosynthesis, Gal => UDP-Gal (M00554)
* Isoleucine biosynthesis, threonine => 2-oxobutanoate => isoleucine (M00570)
* Pimeloyl-ACP biosynthesis, BioC-BioH pathway, malonyl-ACP => pimeloyl-ACP (M00572)
* F-type ATPase, prokaryotes and chloroplasts (M00157)
* Phosphate acetyltransferase-acetate kinase pathway, acetyl-CoA => acetate (M00579)
* Leucine biosynthesis, 2-oxoisovalerate => 2-oxoisocaproate (M00432)
* Fatty acid biosynthesis, initiation (M00082)
* Fatty acid biosynthesis, elongation (M00083)
* CAM (Crassulacean acid metabolism), dark (M00168)
* Pyruvate oxidation, pyruvate => acetyl-CoA (M00307)
* beta-Oxidation (M00087)
* Phosphatidylethanolamine (PE) biosynthesis, PA => PS => PE (M00093)
* Arginine biosynthesis, ornithine => arginine (M00844)
* Siroheme biosynthesis, glutamyl-tRNA => siroheme (M00846)
* Glycogen degradation, glycogen => glucose-6P (M00855)
* Arginine succinyltransferase pathway, arginine => glutamate (M00879)
* Lipoic acid biosynthesis, plants and bacteria, octanoyl-ACP => dihydrolipoyl-E2/H (M00881)
* Molybdenum cofactor biosynthesis, GTP => molybdenum cofactor (M00880)
* Pyrimidine deoxyribonucleotide biosynthesis, UDP => dTTP (M00938)
* Hydroxyproline degradation, trans-4-hydroxy-L-proline => 2-oxoglutarate (M00948)
* Proline degradation, proline => glutamate (M00970)
* UDP-GlcNAc biosynthesis, prokaryotes, Fru-6P => UDP-GlcNAc (M00909)
* UDP-MurNAc biosynthesis, Fru-6P => UDP-MurNAc (M00995)
* UDP-GalNAcA biosynthesis, UDP-GlcNAc => UDP-GalNAcA (M01036)
* PreQ1 biosynthesis, GTP => 7-Aminomethyl-7-deazaguanine (M00988)
* UDP-GlcA/GalA biosynthesis, UDP-Glc => UDP-GlcA => UDP-GalA (M00999)
* UDP-ManNAc3NAcA biosynthesis, UDP-GlcNAc => UDP-ManNAc3NAcA (M01035)
* Ornithine-ammonia cycle (M00978)
* UDP-QuiNAc biosynthesis, UDP-GlcNAc => UDP-QuiNAc (M01009)
* UDP-ManNAcA biosynthesis, UDP-GlcNAc => UDP-ManNAcA (M01014)
* dTDP-D-Fuc4NAc biosynthesis, Glc-1P => dTDP-D-Fuc4NAc (M01025)
* Methylcitrate cycle (M00982)

## Related pathways
* Glycolysis / Gluconeogenesis; Citrate cycle (TCA cycle); Pentose phosphate pathway; Pentose and glucuronate interconversions; Fructose and mannose metabolism; Galactose metabolism; Ascorbate and aldarate metabolism; Fatty acid biosynthesis; Fatty acid degradation; Ubiquinone and other terpenoid-quinone biosynthesis; Oxidative phosphorylation; Arginine biosynthesis; Purine metabolism; Pyrimidine metabolism; Alanine, aspartate and glutamate metabolism; Glycine, serine and threonine metabolism; Monobactam biosynthesis; Cysteine and methionine metabolism; Valine, leucine and isoleucine degradation; Valine, leucine and isoleucine biosynthesis; Lysine biosynthesis; Lysine degradation; Arginine and proline metabolism; Carbapenem biosynthesis; Histidine metabolism; Tyrosine metabolism; Phenylalanine metabolism; Benzoate degradation; Tryptophan metabolism; Phenylalanine, tyrosine and tryptophan biosynthesis; Novobiocin biosynthesis; beta-Alanine metabolism; Taurine and hypotaurine metabolism; Selenocompound metabolism; Cyanoamino acid metabolism; D-Amino acid metabolism; Glutathione metabolism; Starch and sucrose metabolism; Other glycan degradation; Amino sugar and nucleotide sugar metabolism; Streptomycin biosynthesis; Polyketide sugar unit biosynthesis; Acarbose and validamycin biosynthesis; Lipopolysaccharide biosynthesis; O-Antigen nucleotide sugar biosynthesis; O-Antigen repeat unit biosynthesis; Exopolysaccharide biosynthesis; Peptidoglycan biosynthesis; Teichoic acid biosynthesis; Glycerolipid metabolism; Inositol phosphate metabolism; Glycerophospholipid metabolism; alpha-Linolenic acid metabolism; Sphingolipid metabolism; Pyruvate metabolism; Chloroalkane and chloroalkene degradation; Naphthalene degradation; Aminobenzoate degradation; Glyoxylate and dicarboxylate metabolism; Propanoate metabolism; Styrene degradation; Butanoate metabolism; C5-Branched dibasic acid metabolism; One carbon pool by folate; Methane metabolism; Thiamine metabolism; Riboflavin metabolism; Vitamin B6 metabolism; Nicotinate and nicotinamide metabolism; Pantothenate and CoA biosynthesis; Biotin metabolism; Lipoic acid metabolism; Folate biosynthesis; Porphyrin metabolism; Terpenoid backbone biosynthesis; Pinene, camphor and geraniol degradation; Nitrogen metabolism; Sulfur metabolism; Caprolactam degradation; Biosynthesis of various other secondary metabolites; Biosynthesis of various plant secondary metabolites; Biosynthesis of unsaturated fatty acids; Biosynthesis of siderophore group nonribosomal peptides
